AGORA2 Escherichia coli P0298942 11: CoA synthesis
Organism: Escherichia coli P0298942 11
12 reactions and 10 genes.

1. 3-methyl-2-oxobutanoate hydroxymethyltransferase (MOHMT), EC 2.1.2.11
   3-methyl-2-oxobutanoate + Water + 5,10-Methylenetetrahydrofolate -> 2-Dehydropantoate + 5,6,7,8-Tetrahydrofolate  (cytosol)
   Genes: 1116148.3.462.peg

2. 2-dehydropantoate 2-reductase (DPR), EC 1.1.1.169
   2-Dehydropantoate + proton + Nicotinamide adenine dinucleotide phosphate - reduced -> Nicotinamide adenine dinucleotide phosphate + (R)-Pantoate  (cytosol)
   Genes: 1116148.3.771.peg

3. pantothenate synthase (PANTS), EC 6.3.2.1
   beta-alanine + ATP + (R)-Pantoate -> AMP + proton + (R)-Pantothenate + Diphosphate  (cytosol)
   Genes: 1116148.3.461.peg

4. Pantothenate Kinase (PNTK), EC 2.7.1.33
   ATP + (R)-Pantothenate -> D-4-Phosphopantothenate + ADP + proton  (cytosol)
   Genes: 1116148.3.4727_7.peg

5. Phosphopantothenate-Cysteine Ligase (PPNCL3), EC 6.3.2.-, 6.3.2.5
   D-4-Phosphopantothenate + ATP + L-cysteine -> N-((R)-4-Phosphopantothenoyl)-L-cysteine + AMP + proton + Diphosphate  (cytosol)
   Genes: ECP029894211_RS04025

6. Phosphopantothenoylcysteine Decarboxylase (PPCDC), EC 4.1.1.36
   N-((R)-4-Phosphopantothenoyl)-L-cysteine + proton -> Carbon dioxide + Pantetheine 4-phosphate  (cytosol)
   Genes: 1116148.3.4346.peg

7. Phosphopantetheine Adenylyltransferase (Ec 2.7.7.3) (PTPAT)
   ATP + proton + Pantetheine 4-phosphate -> Dephospho-CoA + Diphosphate  (cytosol)
   Genes: 1116148.3.4341_15.peg

8. Dephospho Coenzyme A Kinase (DPCOAK), EC 2.7.1.24
   ATP + Dephospho-CoA -> ADP + Coenzyme A + proton  (cytosol)
   Genes: 1116148.3.430_12.peg

9. ATP:Pantothenate 4-Phosphotransferase (r0578), EC 2.7.1.33
   ATP + pantetheine <-> ADP + proton + Pantetheine 4-phosphate  (cytosol)
   Genes: 1116148.3.4727_7.peg

10. (R)-4-Phosphopantothenate:L-Cysteine Ligase Ec:6.3.2.5 (r0671)
   D-4-Phosphopantothenate + CTP + L-cysteine -> N-((R)-4-Phosphopantothenoyl)-L-cysteine + CMP + proton + Diphosphate  (cytosol)
   Genes: 1116148.3.4346.peg

11. acyl-carrier protein synthase (ACPS1), EC 2.7.8.7
   apoprotein + Coenzyme A -> acyl carrier protein + proton + adenosine 3,5-bismonophosphate(4-)  (cytosol)
   Genes: ECP029894211_RS09595

12. [acyl-carrier-protein] phosphodiesterase (ACPpds), EC 3.1.4.14
   acyl carrier protein + Water -> apoprotein + proton + Pantetheine 4-phosphate  (cytosol)
   Genes: ECP029894211_RS20305

Genes: ECP029894211_RS09595, ECP029894211_RS20305, 1116148.3.430_12.peg, 1116148.3.771.peg, 1116148.3.462.peg, 1116148.3.461.peg, 1116148.3.4727_7.peg, 1116148.3.4346.peg, ECP029894211_RS04025, 1116148.3.4341_15.peg